Novobiocin biosynthesis in Bifidobacterium bifidum (strain S17)
Subsystem of Path2Models BMID000000140442, a genome-scale metabolic model of Bifidobacterium bifidum (strain S17). It holds 2 reactions and 5 genes.
The model assigns no subsystems; reactions are grouped by the KEGG pathway of their KEGG reaction, so a group may be only a fragment of its pathway. Arrows are two-way because the pipeline did not curate directions.

reaction | equation | compartment | EC | gene rule | PMID
MNXR32524_i: L-tyrosine:2-oxoglutarate aminotransferase | 2-oxoglutarate + L-tyrosine zwitterion <-> 3-(4-hydroxyphenyl)pyruvate + L-glutamate | intracellular | 2.6.1.1, 2.6.1.5, 2.6.1.57, 2.6.1.9 | BBIF_0311 or BBIF_0550 or MetaCyc_GH1R_894_MONOMER | -
MNXR4402_i: Prephenate:NAD+ oxidoreductase(decarboxylating) | prephenate + NAD(+) <-> NADH(2-) + CO(2) + 3-(4-hydroxyphenyl)pyruvate | intracellular | 1.3.1.12, 1.3.1.43, 1.3.1.52 | BBIF_0630 or MetaCyc_GH1R_650_MONOMER | -